One subsystem of AGORA2 Pseudomonas aeruginosa PA45, a genome-scale metabolic model of Pseudomonas aeruginosa PA45, version 2.01: 29 reactions and 70 genes.
Reactions are grouped by the subsystem they have in other AGORA2 strains.

reaction | equation | compartment | EC | gene rule | PMID
alcohol dehydrogenase (ethanol) | Ethanol + NAD+ <=> Acetaldehyde + H+ + NADH | cytoplasm | 1.1.1.1, 1.1.1.71 | WP_003113628.1 or H734_RS06025 or H734_RS24865 or WP_003113749.1 or H734_RS26085 or H734_RS05370 or WP_003101834.1 or H734_RS06985 or WP_003118209.1 or H734_RS01095 or H734_RS06600 or WP_003118209.1 or H734_RS06985 or H734_RS26085 or WP_003101834.1 or H734_RS05370 or H734_RS06600 or H734_RS01095 or WP_003113628.1 or H734_RS06025 or H734_RS24865 or WP_003113749.1 | -
Aldehyde Dehydrogenase (Acetaldehyde, NAD) | Acetaldehyde + H2O + NAD+ => Acetate + 2 H+ + NADH | cytoplasm | 1.2.1.3, 1.2.1.5 | WP_003088965.1 or WP_003162024.1 or WP_003114512.1 or WP_003117844.1 or WP_003159318.1 or H734_RS28780 or H734_RS28015 or WP_003449883.1 or WP_003098285.1 or WP_003086325.1 or H734_RS25500 or WP_003457398.1 or WP_003101377.1 or WP_003101230.1 or WP_003453562.1 or H734_RS17405 or WP_003450560.1 or WP_003459245.1 | -
Acetyl Coenzyme A Synthetase | Acetate + ATP + CoA => Acetyl-CoA + AMP + Diphosphate | cytoplasm | 6.2.1.1 | H734_RS22465 or WP_003110260.1 or H734_RS18085 or WP_003095161.1 | -
pyruvate dehydrogenase (dihydrolipoamide) reversible | S-Acetyldihydrolipoamide + CoA <=> Acetyl-CoA + dihydrolipoamide | cytoplasm | 2.3.1.12 | H734_RS23930 or H734_RS17220 | -
pyruvate dehydrogenase (dihydrolipoamide dehydrogenase) | dihydrolipoamide + NAD+ => H+ + lipoamide + NADH | cytoplasm | 1.8.1.4 | H734_RS06860 or WP_003459347.1 or H734_RS22970 or H734_RS03290 or WP_003451371.1 | -
aldehyde dehydrogenase D glyceraldehyde NAD | D-Glyceraldehyde + H2O + NAD+ => D-glycerate + 2 H+ + NADH | cytoplasm | - | WP_003159318.1 or WP_003114512.1 or WP_003117844.1 or WP_003162024.1 or WP_003449883.1 or H734_RS28015 or H734_RS28780 or WP_003088965.1 or H734_RS17405 or WP_003453562.1 or WP_003459245.1 or WP_003450560.1 or WP_003086325.1 or H734_RS25500 or WP_003098285.1 or WP_003101377.1 or WP_003101230.1 or WP_003457398.1 | -
Enolase | D-Glycerate 2-phosphate <=> H2O + Phosphoenolpyruvate | cytoplasm | 4.2.1.11 | 1295076.3.2927_3.peg | -
Pyruvate Kinase | ADP + H+ + Phosphoenolpyruvate => ATP + Pyruvate | cytoplasm | 2.7.1.40 | 1295076.3.3998_36.peg or 1295076.3.566_36.peg | -
L-Lactate Dehydrogenase | L-lactate + NAD+ <=> H+ + NADH + Pyruvate | cytoplasm | 1.1.1.27 | H734_RS22665 or H734_RS07520 or H734_RS07520 or H734_RS22665 | -
phosphoenolpyruvate synthase | ATP + H2O + Pyruvate => AMP + 2 H+ + Phosphoenolpyruvate + phosphate | cytoplasm | 2.7.9.2 | WP_003087815.1 or WP_003450060.1 or H734_RS04230 | -
fructose-1-phosphate kinase | ATP + D-Fructose 1-phosphate => ADP + D-Fructose 1,6-bisphosphate + H+ | cytoplasm | 2.7.1.56 | unknown gene and (H734_RS14150 or WP_003119535.1) | -
Fructose-Bisphosphate Aldolase | D-Fructose 1,6-bisphosphate <=> Dihydroxyacetone phosphate + Glyceraldehyde 3-phosphate | cytoplasm | 4.1.2.13 | 1295076.3.5980_5.peg | -
Triose-Phosphate Isomerase | Dihydroxyacetone phosphate <=> Glyceraldehyde 3-phosphate | cytoplasm | 5.3.1.1 | 1295076.3.4514_45.peg | -
Glyceraldehyde-3-Phosphate Dehydrogenase | Glyceraldehyde 3-phosphate + NAD+ + phosphate <=> 3-Phospho-D-glyceroyl phosphate + H+ + NADH | cytoplasm | 1.2.1.12, 1.2.1.59 | 1295076.3.1461_13.peg or 1295076.3.2469_11.peg | -
Acylphosphatase | 3-Phospho-D-glyceroyl phosphate + H2O => 3-Phospho-D-glycerate + H+ + phosphate | cytoplasm | 3.6.1.7 | H734_RS17720 | -
Phosphoglycerate Kinase | 3-Phospho-D-glycerate + ATP <=> 3-Phospho-D-glyceroyl phosphate + ADP | cytoplasm | 2.7.2.3 | 1295076.3.5977_30.peg | -
Diphosphoglyceromutase | 3-Phospho-D-glyceroyl phosphate <=> 2,3-bisphosphonato-D-glycerate(5-) + H+ | cytoplasm | 5.4.2.4 | H734_RS25550 or WP_003457877.1 or H734_RS10905 | -
D-Glyceraldehyde-3-phosphate:NADP+ oxidoreductase(phosphorylating) | Glyceraldehyde 3-phosphate + NADP+ + phosphate <=> 3-Phospho-D-glyceroyl phosphate + H+ + NADPH | cytoplasm | 1.2.1.13, 1.2.1.59 | 1295076.3.1461_13.peg or 1295076.3.2280_15.peg | -
Phosphoglycerate Mutase | D-Glycerate 2-phosphate <=> 3-Phospho-D-glycerate | cytoplasm | 5.4.2.1, 5.4.2.11, 5.4.2.12 | 1295076.3.4916_34.peg | -
Fructose-Bisphosphatase | D-Fructose 1,6-bisphosphate + H2O => D-Fructose 6-phosphate + phosphate | cytoplasm | 3.1.3.11 | 1295076.3.4894_8.peg | -
beta-D-Glucose 6-phosphate ketol-isomerase | beta-D-glucose 6-phosphate <=> D-Fructose 6-phosphate | cytoplasm | 5.3.1.9 | H734_RS22460 or WP_003100194.1 | -
Phosphofructokinase | ATP + D-Fructose 6-phosphate => ADP + D-Fructose 1,6-bisphosphate + H+ | cytoplasm | 2.7.1.11 | - | -
Glucose-6-Phosphate Isomerase | D-Glucose 6-phosphate <=> D-Fructose 6-phosphate | cytoplasm | 5.3.1.9 | 1295076.3.4497_27.peg | -
aldose 1-epimerase (glucose), reversible | beta D-glucose <=> D-glucose | cytoplasm | 5.1.3.3 | H734_RS26060 or H734_RS12225 | -
Hexokinase (D-Glucose:ATP) | ATP + D-glucose => ADP + D-Glucose 6-phosphate + H+ | cytoplasm | 2.7.1.1, 2.7.1.2 | H734_RS12265 or WP_003114838.1 | -
alpha-D-Glucose 6-phosphate ketol-isomerase | D-Glucose 6-phosphate <=> beta-D-glucose 6-phosphate | cytoplasm | 5.3.1.9 | WP_003100194.1 or H734_RS22460 | -
Phosphoglucomutase | D-Glucose 1-phosphate <=> D-Glucose 6-phosphate | cytoplasm | 5.4.2.2, 5.4.2.5, 5.4.2.8 | H734_RS25550 | -
ATPD-glucose 6-phosphotransferase | ATP + beta D-glucose => ADP + beta-D-glucose 6-phosphate + H+ | cytoplasm | 2.7.1.1 | H734_RS12265 or WP_003114838.1 | -
Phosphofructokinase | ATP + D-Tagatose 6-phosphate => ADP + H+ + D-Tagatose 1,6-biphosphate | cytoplasm | 2.7.1.11 | ((H734_RS14150 or WP_003119535.1) and unknown gene) or WP_003117426.1 | -

Subsystem: Glycolysis/gluconeogenesis